L-arginine biosynthesis I (via L-ornithine) in Phaeodactylum tricornutum
Subsystem of 16bestgem Phaeodactylum tricornutum, a genome-scale metabolic model of Phaeodactylum tricornutum. It holds 4 reactions and 9 genes.

1. Carbon-dioxide:L-glutamine amido-ligase (ADP-forming, (CARBPSYN-RXN)
   2 ATP + L-glutamine + hydrogencarbonate + H2O → L-glutamate + carbamoyl phosphate + 2 ADP + phosphate + 2 H+  (cytosol)
   Genes: (PHATRDRAFT_42625) or (PHATRDRAFT_39528) or (PHATRDRAFT_24195) or (PHATRDRAFT_45673) or (PHATRDRAFT_25183)

2. Carbamoyl-phosphate:L-ornithine carbamoyltransferase (ORNCARBAMTRANSFER-RXN)
   L-ornithine + carbamoyl phosphate ⇌ H+ + L-citrulline + phosphate  (cytosol)
   Genes: PHATRDRAFT_30514

3. L-Citrulline:L-aspartate ligase (AMP-forming) (ARGSUCCINSYN-RXN)
   L-aspartate + L-citrulline + ATP → H+ + L-arginino-succinate + diphosphate + AMP  (cytosol)
   Genes: PHATR_21116

4. N-(L-Argininosuccinate) arginie-lyase (ARGSUCCINLYA-RXN)
   L-arginino-succinate ⇌ L-arginine + fumarate  (cytosol)
   Genes: (PHATRDRAFT_34526) or (PHATRDRAFT_15884)